model_Lplantarum_diamond_auto (BioSystemsUM/merlinv4_paper): C5-Branched dibasic acid metabolism
Organism: Lactiplantibacillus plantarum WCFS1
3 reactions and 6 genes.

reaction | equation | compartment | EC | gene rule | PMID
R00226__in: (S)-2-Acetolactate + CO2 <=> 2 Pyruvate | (S)-2-Acetolactate + CO2 <-> 2 Pyruvate | inside | 2.2.1.6 | lp_0852 or lp_2629 or lp_3589 or lp_3587 | -
R00934__in: Propanoyl-CoA + Glyoxylate <=> L-erythro-3-Methylmalyl-CoA | Glyoxylate + Propanoyl-CoA <-> L-erythro-3-Methylmalyl-CoA | inside | 4.1.3.24 | lp_1108 | -
R02948__in: (S)-2-Acetolactate <=> (R)-Acetoin + CO2 | (S)-2-Acetolactate <-> (R)-Acetoin + CO2 | inside | 4.1.1.5 | lp_2030 | -